Nucleotide sugar metabolism in Eggerthella lenta
Subsystem of Eggerthella_lenta_DSM15644 (turnbaughlab/2022_Elenta_metabolicReconstructions), a genome-scale metabolic model of Eggerthella lenta. It holds 3 reactions and 10 genes.

- CDP-3,6-dideoxy-D-glucose <=> CDP-3,6-dideoxy-D-mannose in the cytosol. CDP-3,6-dideoxy-D-glucose 2-epimerase, encoded by Eggerthella_lenta_DSM15644.CDS.2639 or Eggerthella_lenta_DSM15644.CDS.2913_CDS or Eggerthella_lenta_DSM15644.CDS.783_CDS or Eggerthella_lenta_DSM15644.CDS.783 or Eggerthella_lenta_DSM15644.CDS.2913 or Eggerthella_lenta_DSM15644.CDS.2639_CDS.
- dTTP + D-Glucose 1-phosphate + proton => dTDP-glucose(2-) + Diphosphate in the cytosol. Glucose-1-Phosphate Thymidylyltransferase (EC 2.7.7.24), encoded by Eggerthella_lenta_DSM15644.CDS.559_CDS or Eggerthella_lenta_DSM15644.CDS.559.
- dTDP-glucose(2-) => dTDP-4-dehydro-6-deoxy-alpha-D-glucose(2-) + Water in the cytosol. DTDPglucose 4, 6-Dehydratase (EC 4.2.1.46), encoded by Eggerthella_lenta_DSM15644.CDS.557 or Eggerthella_lenta_DSM15644.CDS.557_CDS.